Histidine metabolism in Prochlorococcus marinus subsp. marinus str. CCMP1375
Subsystem of KBase model GCF_000007925.1, a genome-scale metabolic model of Prochlorococcus marinus subsp. marinus str. CCMP1375. It holds 11 reactions and 11 genes.
The model file names no subsystems; reactions are grouped by the subsystem or pathway that their identifiers have in BiGG, VMH, KEGG or MetaCyc, so a group may be only a fragment of its pathway.

- 2-Oxoglutarate + L-histidinol-phosphate ⇌ L-Glutamate + imidazole acetol-phosphate in the cytosol. 5-Amino-2-oxopentanoate:2-oxoglutarate aminotransferase (EC 2.6.1.9), encoded by Pro_0211.
- ATP + PRPP → PPi + H+ + Phosphoribosyl-ATP in the cytosol. 1-(5-phospho-D-ribosyl)-ATP:diphosphate phospho-alpha-D-ribosyl-transferase (EC 2.4.2.17), encoded by Pro_0562 or Pro_0936.
- H2O + Phosphoribosyl-ATP → PPi + 2 H+ + Phosphoribosyl-AMP in the cytosol. Phosphoribosyl-ATP pyrophosphohydrolase (EC 3.6.1.31), encoded by Pro_0582.
- H2O + Phosphoribosyl-AMP ⇌ phosphoribosylformiminoaicar-phosphate in the cytosol. 1-(5-phospho-D-ribosyl)-AMP 1,6-hydrolase (EC 3.5.4.19), encoded by Pro_0582.
- H+ + phosphoribosylformiminoaicar-phosphate ⇌ phosphoribulosylformimino-AICAR-phosphate in the cytosol. N-(5'-Phospho-D-ribosylformimino)-5-amino-1- (5''-phospho-D-ribosyl)-4-imidazolecarboxamide ketol-isomerase (EC 5.3.1.16), encoded by Pro_0872.
- L-Glutamine + phosphoribulosylformimino-AICAR-phosphate → L-Glutamate + 2 H+ + D-erythro-imidazol-glycerol-phosphate + AICAR in the cytosol. Imidazole-glycerol-3-phosphate synthase (EC 2.4.2.-, 4.1.3.-, 4.3.2.10), encoded by Pro_1140 and Pro_0426.
- D-erythro-imidazol-glycerol-phosphate → H2O + imidazole acetol-phosphate in the cytosol. D-erythro-1-(Imidazol-4-yl)glycerol 3-phosphate hydro-lyase (EC 4.2.1.19), encoded by Pro_0313.
- H2O + L-histidinol-phosphate → Phosphate + L-Histidinol in the cytosol. L-Histidinol-phosphate phosphohydrolase (EC 3.1.3.15), encoded by Pro_0115.
- NAD + L-Histidinol ⇌ NADH + H+ + L-Histidinal in the cytosol. L-Histidinol:NAD+ oxidoreductase (EC 1.1.1.23), encoded by Pro_1643.
- H2O + NAD + L-Histidinal → NADH + 2 H+ + L-Histidine in the cytosol. L-Histidinal:NAD+ oxidoreductase (EC 1.1.1.23), encoded by Pro_1643.
- H2O + NAD + Imidazole acetaldehyde → NADH + 2 H+ + 4-Imidazoleacetate in the cytosol. Imidazole acetaldehyde:NAD+ oxidoreductase (EC 1.2.1.3), encoded by Pro_0374.

Genes: Pro_0211, Pro_0562, Pro_0936, Pro_0115, Pro_1643, Pro_0582, Pro_0872, Pro_1140, Pro_0426, Pro_0374, Pro_0313